# Cardiolipin Biosynthesis CL(8:0/23:0/23:0/25:0) (SMP0345018)

Organism: Mus musculus
Category: Metabolite Pathway / Metabolic

## Summary
Cardiolipin (CL) is an important component of the inner mitochondrial membrane where it constitutes about 20% of the total lipid composition. It is essential for the optimal function of numerous enzymes that are involved in mitochondrial energy metabolism (Wikipedia). Cardiolipin biosynthesis occurs mainly in the mitochondria, but there also exists an alternative synthesis route for CDP-diacylglycerol that takes place in the endoplasmic reticulum. This second route may supplement this pathway. All membrane-localized enzymes are coloured dark green in the image. First, dihydroxyacetone phosphate (or glycerone phosphate) from glycolysis is used by the cytosolic enzyme glycerol-3-phosphate dehydrogenase [NAD(+)] to synthesize sn-glycerol 3-phosphate. Second, the mitochondrial outer membrane enzyme glycerol-3-phosphate acyltransferase esterifies an acyl-group to the sn-1 position of sn-glycerol 3-phosphate to form 1-acyl-sn-glycerol 3-phosphate (lysophosphatidic acid or LPA). Third, the enzyme 1-acyl-sn-glycerol-3-phosphate acyltransferase converts LPA into phosphatidic acid (PA or 1,2-diacyl-sn-glycerol 3-phosphate) by esterifying an acyl-group to the sn-2 position of the glycerol backbone. PA is then transferred to the inner mitochondrial membrane to continue cardiolipin synthesis. Fourth, magnesium-dependent phosphatidate cytidylyltransferase catalyzes the conversion of PA into CDP-diacylglycerol. Fifth, CDP-diacylglycerol--glycerol-3-phosphate 3-phosphatidyltransferase synthesizes phosphatidylglycerophosphate (PGP). Sixth, phosphatidylglycerophosphatase and protein-tyrosine phosphatase dephosphorylates PGP to form phosphatidylglycerol (PG). Last, cardiolipin synthase catalyzes the synthesis of cardiolipin by transferring a phosphatidyl group from a second CDP-diacylglycerol to PG. It requires a divalent metal cation cofactor.

## Reactions among these elements
1. Dihydroxyacetone phosphate + NADH => Glycerol 3-phosphate + NAD; catalysed by Glycerol-3-phosphate dehydrogenase [NAD(+)], cytoplasmic (Gpd1)
2. Octanoyl-CoA + Glycerol 3-phosphate => Coenzyme A + LysoPA(8:0/0:0); catalysed by Glycerol-3-phosphate acyltransferase (Gpam)

## Proteins
Glycerol-3-phosphate dehydrogenase [NAD(+)], cytoplasmic (Gpd1, P13707); Glycerol-3-phosphate dehydrogenase [NAD(+)], cytoplasmic (Gpd1, Q5DTS5); 1-Acyl-sn-glycerol-3-phosphate acyltransferase epsilon (Agpat5, Q9D1E8); 1-acyl-sn-glycerol-3-phosphate acyltransferase epsilon (Agpat5, Q8CGN6); Phosphatidate cytidylyltransferase 2 (Cds2, Q99L43); Phosphatidate cytidylyltransferase 2 (Cds2, Q6NSU1); CDP-diacylglycerol--glycerol-3-phosphate 3-phosphatidyltransferase, mitochondrial (Pgs1, Q8BHF7); CDP-diacylglycerol--glycerol-3-phosphate 3-phosphatidyltransferase, mitochondrial (Pgs1, Q8R4R7); Phosphatidylglycerophosphatase and protein-tyrosine phosphatase 1 (Ptpmt1, Q66GT5); Phosphatidylglycerophosphatase and protein-tyrosine phosphatase 1 (Ptpmt1, Q9D622); Glycerol-3-phosphate acyltransferase; Cardiolipin synthase

## Genes in the diagram
Gpam, Crls1

## Metabolites
Coenzyme A; Cytidine monophosphate; Cytidine triphosphate; Dihydroxyacetone phosphate; Glycerol 3-phosphate; Hydrogen Ion; LysoPA(8:0/0:0); NAD; NADH; Octanoyl-CoA; PG(16:0/16:0); Phosphate; Pyrophosphate; Water

## References
PMID 3027100, PMID 3755721, PMID 3015943, PMID 1721057, PMID 16682971, PMID 16141072